Pathway: Quorum sensing - Rahnella aquatilis HX2
KEGG pathway raa02024
Organism: Rahnella aquatilis HX2 (Prokaryotes > Bacteria > Enterobacteria > Rahnella)
Genes are placed on KEGG's reference pathway by orthology. The organism may not use every step.
Class: Cellular Processes > Cellular community - prokaryotes

Quorum sensing (QS) is a regulatory system that allows bacteria to share information about cell density and adjust gene expression accordingly. All QS bacteria produce and release chemical signal molecules called autoinducers (AIs) that increase in concentration as a function of cell density. The most commonly studied AIs belong to one of the following three categories: acylated homoserine lactones, also referred to as AI-1, used by Gram-negative bacteria; peptide signals, used by Gram-positive bacteria; and AI-2, used by both Gram-negative and Gram-positive bacteria. QS can be divided into at least 4 steps: production of AIs by the bacterial cell; release of AIs, either actively or passively, into the surrounding environment; recognition of AIs by specific receptors; and leading to changes in gene regulation once they exceed a threshold concentration. The processes controlled by QS include virulence, competence, conjugation, antibiotic production, motility, sporulation, and biofilm formation.

Interactions and regulation (reference wiring, genes placed by orthology)
  Key: -> activation, -| inhibition, => induced expression, =| repressed expression, --- binding, -+- dissociation, ..> indirect effect, -/- lost interaction, ... state change.
  Q7S_18455 [qseC] -> Q7S_18460 [qseB]; Q7S_15995 [kdpE]; Q7S_04880 [glrR] (phosphorylation)
  Q7S_18460 [qseB] => Q7S_08650 [flhD]; Q7S_08655 [flhC]
  Q7S_04870 [glrK] -> Q7S_04880 [glrR] (phosphorylation)
  Q7S_03230 [luxS] is linked to R-THMF (relation type not given)
  R-THMF is linked to Q7S_12880 [lsrR] (relation type not given)
  Q7S_12880 [lsrR] =| Q7S_12875 [lsrA]; Q7S_12860 [lsrB]; Q7S_12870 [lsrC]; Q7S_12865 [lsrD]; Q7S_12855 [lsrF]; Q7S_12850 [lsrG]; Q7S_12885 [lsrK]; Q7S_12880 [lsrR]
  Q7S_02635 [rpfF] is linked to Q7S_02640 [gmr] via cis-2-Dodecenoic acid
  Q7S_02640 [gmr] ..> Q7S_06225 [bapA]
  Q7S_01425 [crp] => Q7S_20785 [zur]

Genes
  Q7S_03230: S-ribosylhomocysteinase [K07173; EC 4.4.1.21]
  hfq (Q7S_02130): RNA-binding protein Hfq [K03666]
  Q7S_13030: anthranilate synthase component I [K01657; EC 4.1.3.27]
  Q7S_13035: glutamine amidotransferase of anthranilate synthase [K01658; EC 4.1.3.27]
  Q7S_03385: phospho-2-dehydro-3-deoxyheptonate aldolase [K01626; EC 2.5.1.54]
  Q7S_15780: phospho-2-dehydro-3-deoxyheptonate aldolase [K01626; EC 2.5.1.54]
  Q7S_13980: phospho-2-dehydro-3-deoxyheptonate aldolase [K01626; EC 2.5.1.54]
  Q7S_18455: sensor protein QseC [K07645; EC 2.7.13.3]
  Q7S_18460: transcriptional regulator [K07666]
  Q7S_04870: integral membrane sensor signal transduction histidine kinase [K07711; EC 2.7.13.3]
  Q7S_04880: response regulator GlrR [K07715]
  Q7S_08650: transcriptional activator FlhD [K02403]
  Q7S_08655: transcriptional activator FlhC [K02402]
  Q7S_15995: DNA-binding transcriptional activator KdpE [K07667]
  Q7S_23541: LuxR family transcriptional regulator [K07782]
  Q7S_12860: autoinducer 2-binding protein lsrB [K10555]
  Q7S_12870: autoinducer 2 ABC transporter permease LsrC [K10556]
  Q7S_12865: autoinducer 2 import system permease LsrD [K10557]
  Q7S_12875: autoinducer 2 ABC transporter ATP-binding protein LsrA [K10558]
  Q7S_12885: autoinducer-2 (AI-2) kinase [K11216; EC 2.7.1.189]
  Q7S_12880: transcriptional regulator LsrR [K11531]
  Q7S_12855: autoinducer 2 aldolase [K08321; EC 2.3.1.245]
  Q7S_12850: autoinducer-2 (AI-2) modifying protein LsrG [K11530; EC 5.3.1.32]
  Q7S_02765: hypothetical protein [K20268]
  Q7S_24206: extracellular solute-binding protein family 1 [K02055]
  Q7S_20880: extracellular solute-binding protein [K02055]
  Q7S_18820: extracellular solute-binding protein [K02055]
  Q7S_20865: binding-protein-dependent transport system inner membrane protein [K02053]
  Q7S_24216: binding-protein-dependent transport systems inner membrane component [K02053]
  Q7S_18825: binding-protein-dependent transport system inner membrane protein [K02053]
  Q7S_24211: binding-protein-dependent transport systems inner membrane component [K02054]
  Q7S_18830: binding-protein-dependent transport system inner membrane protein [K02054]
  Q7S_20870: binding-protein-dependent transport system inner membrane protein [K02054]
  Q7S_20860: ABC transporter [K02052]
  Q7S_24191: spermidine/putrescine ABC transporter ATPase subunit [K02052]
  Q7S_18835: ABC transporter [K02052]
  Q7S_21315: leucine ABC transporter subunit substrate-binding protein LivK [K01999]
  Q7S_13610: extracellular ligand-binding receptor [K01999]
  Q7S_25021: Extracellular ligand-binding receptor [K01999]
  Q7S_21310: branched-chain amino acid transporter permease subunit LivH [K01997]
  Q7S_13605: inner-membrane translocator [K01997]
  Q7S_25016: inner-membrane translocator [K01997]
  livM (Q7S_21305): leucine/isoleucine/valine transporter permease subunit [K01998]
  Q7S_13600: inner-membrane translocator [K01998]
  Q7S_25011: inner-membrane translocator [K01998]
  livG (Q7S_21300): leucine/isoleucine/valine transporter ATP-binding subunit [K01995]
  Q7S_13595: ABC transporter [K01995]
  Q7S_25006: ABC transporter [K01995]
  Q7S_13590: ABC transporter [K01996]
  Q7S_25001: ABC transporter [K01996]
  rcsA (Q7S_09820): colanic acid capsular biosynthesis activation protein A [K07781]
  rcsA (Q7S_19395): colanic acid capsular biosynthesis activation protein A [K07781]
  Q7S_02635: enoyl-CoA hydratase [K13816]
  Q7S_02640: RNase II stability modulator [K14051; EC 3.1.4.52]
  Q7S_06225: PKD domain-containing protein [K20276]
  Q7S_19065: AMP-dependent synthetase/ligase [K01897; EC 6.2.1.3]
  Q7S_10180: long-chain-fatty-acid--CoA ligase [K01897; EC 6.2.1.3]
  Q7S_09655: Long-chain-fatty-acid--CoA ligase [K01897; EC 6.2.1.3]
  Q7S_01425: DNA-binding transcriptional dual regulator Crp [K10914]
  Q7S_20785: zinc uptake transcriptional repressor [K09823]
  ribA (Q7S_12955): GTP cyclohydrolase II [K01497; EC 3.5.4.25]
  ribD (Q7S_17010): bifunctional diaminohydroxyphosphoribosylaminopyrimidine deaminase/5-amino-6-(5-phosphoribosylamino)uracil reductase [K11752; EC 3.5.4.26, 1.1.1.193]
  Q7S_06725: hypothetical protein [K09936]
  Q7S_06730: hypothetical protein [K09936]
  Q7S_24641: RND efflux system, outer membrane lipoprotein, NodT family [K18139]
  Q7S_03780: NodT family RND efflux system outer membrane lipoprotein [K18139]
  Q7S_10465: family 5 extracellular solute-binding protein [K15580]
  Q7S_14700: family 5 extracellular solute-binding protein [K15580]
  oppB (Q7S_13135): oligopeptide transporter permease [K15581]
  Q7S_13130: oligopeptide ABC transporter permease OppC [K15582]
  oppD (Q7S_13125): oligopeptide transporter ATP-binding component [K15583]
  Q7S_13120: oligopeptide ABC transporter ATP-binding protein OppF [K10823]
  Q7S_13330: family 5 extracellular solute-binding protein [K02035]
  Q7S_11710: family 5 extracellular solute-binding protein [K02035]
  Q7S_24581: extracellular solute-binding protein family 5 [K02035]
  Q7S_00445: family 5 extracellular solute-binding protein [K02035]
  Q7S_12180: family 5 extracellular solute-binding protein [K02035]
  Q7S_08025: family 5 extracellular solute-binding protein [K02035]
  Q7S_12255: family 5 extracellular solute-binding protein [K02035]
  Q7S_12390: family 5 extracellular solute-binding protein [K02035]
  Q7S_12415: family 5 extracellular solute-binding protein [K02035]
  Q7S_08465: family 5 extracellular solute-binding protein [K02035]
  Q7S_24101: extracellular solute-binding protein family 5 [K02035]
  Q7S_24171: extracellular solute-binding protein family 5 [K02035]
  Q7S_11425: family 5 extracellular solute-binding protein [K02035]
  Q7S_24486: extracellular solute-binding protein family 5 [K02035]
  Q7S_23516: extracellular solute-binding protein family 5 [K02035]
  Q7S_15250: family 5 extracellular solute-binding protein [K02035]
  Q7S_24876: extracellular solute-binding protein family 5 [K02035]
  Q7S_13325: binding-protein-dependent transport system inner membrane protein [K02033]
  Q7S_00440: binding-protein-dependent transport system inner membrane protein [K02033]
  Q7S_12250: binding-protein-dependent transport system inner membrane protein [K02033]
  Q7S_08020: binding-protein-dependent transport system inner membrane protein [K02033]
  Q7S_12410: binding-protein-dependent transport system inner membrane protein [K02033]
  Q7S_08460: binding-protein-dependent transport system inner membrane protein [K02033]
  Q7S_24081: binding-protein-dependent transport systems inner membrane component [K02033]
  Q7S_24166: binding-protein-dependent transport systems inner membrane component [K02033]
  Q7S_11430: binding-protein-dependent transport system inner membrane protein [K02033]
  Q7S_24491: binding-protein-dependent transport systems inner membrane component [K02033]
  Q7S_23536: binding-protein-dependent transport systems inner membrane component [K02033]
  Q7S_15255: binding-protein-dependent transport system inner membrane protein [K02033]
  Q7S_12185: binding-protein-dependent transport system inner membrane protein [K02033]
  Q7S_24881: binding-protein-dependent transport systems inner membrane component [K02033]
  Q7S_24576: binding-protein-dependent transport systems inner membrane component [K02033]
  Q7S_13320: D-ala-D-ala transporter subunit [K02034]
  Q7S_11715: peptide/nickel transport system permease protein [K02034]
  Q7S_00435: binding-protein-dependent transport system inner membrane protein [K02034]
  Q7S_12190: binding-protein-dependent transport system inner membrane protein [K02034]
  Q7S_12245: binding-protein-dependent transport system inner membrane protein [K02034]
  Q7S_12405: binding-protein-dependent transport system inner membrane protein [K02034]
  Q7S_08455: binding-protein-dependent transport system inner membrane protein [K02034]
  Q7S_24076: binding-protein-dependent transport systems inner membrane component [K02034]
  Q7S_24161: binding-protein-dependent transport systems inner membrane component [K02034]
  Q7S_11435: binding-protein-dependent transport system inner membrane protein [K02034]
  Q7S_24496: binding-protein-dependent transport systems inner membrane component [K02034]
  Q7S_23531: binding-protein-dependent transport systems inner membrane component [K02034]
  Q7S_15260: binding-protein-dependent transport system inner membrane protein [K02034]
  Q7S_24886: ABC transporter [K02031]
  Q7S_08015: ABC transporter [K02031]
  Q7S_11745: ABC transporter [K02031]
  Q7S_00430: ABC transporter [K02031]
  Q7S_13315: oligopeptide/dipeptide ABC transporter ATPase [K02031]
  Q7S_15265: ABC transporter [K02031]
  Q7S_12400: ABC transporter [K02031]
  Q7S_24596: ABC transporter [K02031]
  Q7S_24071: ABC transporter [K02031]
  Q7S_08450: ABC transporter [K02031]
  Q7S_23526: oligopeptide/dipeptide ABC transporter, ATPase subunit [K02031]
  Q7S_12240: ABC transporter [K02031]
  Q7S_24501: ABC transporter [K02031]
  Q7S_11440: ABC transporter [K02031]
  Q7S_24156: oligopeptide/dipeptide ABC transporter, ATPase subunit [K02031]
  Q7S_12170: oligopeptide/dipeptide ABC transporter ATPase [K02031]
  Q7S_13205: ABC transporter [K02031]
  Q7S_24506: ABC transporter [K02032]
  Q7S_12395: ABC transporter [K02032]
  Q7S_24591: ABC transporter [K02032]
  Q7S_24151: oligopeptide/dipeptide ABC transporter, ATPase subunit [K02032]
  Q7S_23521: oligopeptide/dipeptide ABC transporter, ATPase subunit [K02032]
  Q7S_00425: ABC transporter [K02032]
  Q7S_08010: ABC transporter [K02032]
  Q7S_12175: oligopeptide/dipeptide ABC transporter ATPase [K02032]
  Q7S_11445: ABC transporter [K02032]
  Q7S_00805: deoxyribose-phosphate aldolase/phospho-2-dehydro-3-deoxyheptonate aldolase [K01635; EC 4.1.2.40]
  Q7S_22535: membrane protein insertase [K03217]
  secE (Q7S_21030): preprotein translocase subunit SecE [K03073]
  secG (Q7S_02405): preprotein translocase subunit SecG [K03075]
  secY (Q7S_01810): preprotein translocase subunit SecY [K03076]
  yajC (Q7S_17035): preprotein translocase subunit YajC [K03210]
  Q7S_18955: preprotein translocase subunit SecA [K03070; EC 7.4.2.8]
  Q7S_21350: signal recognition particle-docking protein FtsY [K03110]
  Q7S_22005: preprotein translocase subunit SecB [K03071]
  Q7S_03245: signal recognition particle protein [K03106; EC 3.6.5.4]
